PHAs Metabolism in an organism or community that the file does not name
Subsystem of SRR9205875.asm1 (Gibbons-Lab/2021_microbiome_course_data), a genome-scale metabolic model of an organism or community that the file does not name. It holds 95 reactions and 4 genes.
The model file names no subsystems; reactions are grouped by the subsystem or pathway that their identifiers have in BiGG, VMH, KEGG or MetaCyc, so a group may be only a fragment of its pathway.

1. 3 Hydroxyacyl ACPCoA Transacylase (3HAACOAT80)
   (R)-3-Hydroxyoctanoyl-[acyl-carrier protein] + CoA <=> Acyl carrier protein + (R)-Hydroxyoctanoyl-CoA  (cytosol)

2. 3 hydroxyacyl Coa dehydratase   3R  3 hydroxyoctanoyl CoA (RECOAH3)
   (R)-Hydroxyoctanoyl-CoA <=> H2O + Trans-Oct-2-enoyl-CoA  (cytosol)
   Genes: k141_343_40

3. R hydroxy acyl CoA thioesterase  C80 (RHACOAE80)
   (R)-Hydroxyoctanoyl-CoA + H2O => 3 hydroxyoctanoic acid + CoA + H+  (cytosol)
   Genes: k141_762_1

4. R 3 Hydroxyacid Acyl CoA Synthetase  C80 (ACSPHAC80)
   3 hydroxyoctanoic acid + ATP + CoA => (R)-Hydroxyoctanoyl-CoA + AMP + Diphosphate  (cytosol)
   Genes: k141_1236_47

5. 3R  3 Hydroxyacyl CoANADP oxidoreductase (RHACOAR80), EC 1.1.1.36
   3-Oxooctanoyl-CoA + H+ + NADPH <=> (R)-Hydroxyoctanoyl-CoA + NADP+  (cytosol)
   Genes: k141_214_46

6. R 3 Hydroxyacid Acyl CoA Synthetase  C40 (ACSPHAC40)
   ATP + (R)-3-Hydroxybutanoate + CoA => (R)-3-Hydroxybutyryl-CoA + AMP + Diphosphate  (cytosol)
   Genes: k141_1236_47

7. 3R  3 Hydroxyacyl CoANADP oxidoreductase (RHACOAR100), EC 1.1.1.36
   3-Oxodecanoyl-CoA + H+ + NADPH <=> (R)-Hydroxydecanoyl-CoA + NADP+  (cytosol)
   Genes: k141_214_46

8. 3 hydroxyacyl Coa dehydratase   3R  3 hydroxydecanoyl CoA (RECOAH4)
   (R)-Hydroxydecanoyl-CoA <=> Trans-Dec-2-enoyl-CoA + H2O  (cytosol)
   Genes: k141_343_40

9. R hydroxy acyl CoA thioesterase  C100 (RHACOAE100)
   (R)-Hydroxydecanoyl-CoA + H2O => 3 hydroxydecanoic acid + CoA + H+  (cytosol)
   Genes: k141_762_1

10. R 3 Hydroxyacid Acyl CoA Synthetase  C100 (ACSPHAC100)
   3 hydroxydecanoic acid + ATP + CoA => (R)-Hydroxydecanoyl-CoA + AMP + Diphosphate  (cytosol)
   Genes: k141_1236_47

11. 3R  3 Hydroxyacyl CoANADP oxidoreductase (RHACOAR101)
   3 oxo 4Z decenoyl CoA + H+ + NADPH <=> 3 Hydroxy 4Z decenoyl CoA + NADP+  (cytosol)
   Genes: k141_214_46

12. 3 hydroxyacyl Coa dehydratase   R  3 hydroxy  4Z  decenyl CoA (RECOAH26)
   3 Hydroxy 4Z decenoyl CoA <=> 2 trans 4 cis decadienoyl CoA + H2O  (cytosol)
   Genes: k141_343_40

13. R hydroxy phenyl acyl CoA thioesterase  C101 (RHACOAEP101)
   3 Hydroxy 4Z decenoyl CoA + H2O => 3 Hydroxy 4Z decenic acid + CoA + H+  (cytosol)
   Genes: k141_762_1

14. R 3 Hydroxyacid Acyl CoA Synthetase  C101 (ACSPHAC101)
   3 Hydroxy 4Z decenic acid + ATP + CoA => 3 Hydroxy 4Z decenoyl CoA + AMP + Diphosphate  (cytosol)
   Genes: k141_1236_47

15. R  Hydroxyacyl CoANADP oxidoreductase (RHACOAR120)
   3-Oxododecanoyl-CoA + H+ + NADPH <=> (R)-3-Hydroxydodecanoyl-CoA + NADP+  (cytosol)
   Genes: k141_214_46

16. 3 hydroxyacyl Coa dehydratase   3R  3 hydroxydodecanoyl CoA (RECOAH5)
   (R)-3-Hydroxydodecanoyl-CoA <=> Trans-Dodec-2-enoyl-CoA + H2O  (cytosol)
   Genes: k141_343_40

17. R hydroxy acyl CoA thioesterase  C120 (RHACOAE120)
   (R)-3-Hydroxydodecanoyl-CoA + H2O => 3 Hydroxydodecanoic acid + CoA + H+  (cytosol)
   Genes: k141_762_1

18. R 3 Hydroxyacid Acyl CoA Synthetase  C120 (ACSPHAC120)
   3 Hydroxydodecanoic acid + ATP + CoA => (R)-3-Hydroxydodecanoyl-CoA + AMP + Diphosphate  (cytosol)
   Genes: k141_1236_47

19. R  Hydroxyacyl CoANADP oxidoreductase (RHACOAR121d5)
   3 oxo 5Z dodedecenyl CoA + H+ + NADPH <=> (R)-Hydroxydodecanoyl-5-en-CoA + NADP+  (cytosol)
   Genes: k141_214_46

20. 3 hydroxyacyl Coa dehydratase   3R  3 hydroxy  5Z  dodedecenyl CoA (RECOAH22)
   (R)-Hydroxydodecanoyl-5-en-CoA <=> Trans cis dodedeca 2 5 dienoyl CoA + H2O  (cytosol)
   Genes: k141_343_40

21. R hydroxy acyl CoA thioesterase  C121 (RHACOAE121)
   (R)-Hydroxydodecanoyl-5-en-CoA + H2O => 3 Hydroxydodecanoic 5 en acid + CoA + H+  (cytosol)
   Genes: k141_762_1

22. R 3 Hydroxyacid Acyl CoA Synthetase  C121 (ACSPHAC121)
   3 Hydroxydodecanoic 5 en acid + ATP + CoA => (R)-Hydroxydodecanoyl-5-en-CoA + AMP + Diphosphate  (cytosol)
   Genes: k141_1236_47

23. R  Hydroxyacyl CoANADP oxidoreductase (RHACOAR121d6)
   3 oxo 6Z dodedecenyl CoA + H+ + NADPH <=> 3 hydroxy 6Z dodedecenyl CoA + NADP+  (cytosol)
   Genes: k141_214_46

24. 3 hydroxyacyl Coa dehydratase   R  3 hydroxy  6Z  dodedecenyl CoA (RECOAH25)
   3 hydroxy 6Z dodedecenyl CoA <=> Trans cis dodedec 2 6 dienoyl CoA + H2O  (cytosol)
   Genes: k141_343_40

25. R hydroxy acyl CoA thioesterase  C121d6 (RHACOAE121d6)
   3 hydroxy 6Z dodedecenyl CoA + H2O => 3 Hydroxydodecanoic 6 en acid + CoA + H+  (cytosol)
   Genes: k141_762_1

26. R 3 Hydroxyacid Acyl CoA Synthetase  C121d6 (ACSPHAC121d6)
   3 Hydroxydodecanoic 6 en acid + ATP + CoA => 3 hydroxy 6Z dodedecenyl CoA + AMP + Diphosphate  (cytosol)
   Genes: k141_1236_47

27. 3R  3 Hydroxyacyl CoANADP oxidoreductase (RHACOAR140), EC 1.1.1.36
   3-Oxotetradecanoyl-CoA + H+ + NADPH <=> (R)-3-hydroxytetradecanoyl-coa + NADP+  (cytosol)
   Genes: k141_214_46

28. 3 hydroxyacyl Coa dehydratase   3R  3 hydroxytetradecanoyl CoA (RECOAH6)
   (R)-3-hydroxytetradecanoyl-coa <=> H2O + Trans-Tetradec-2-enoyl-CoA  (cytosol)
   Genes: k141_343_40

29. R hydroxy acyl CoA thioesterase  C140 (RHACOAE140)
   (R)-3-hydroxytetradecanoyl-coa + H2O => 3 Hydroxytetradecanoic acid + CoA + H+  (cytosol)
   Genes: k141_762_1

30. R 3 Hydroxyacid Acyl CoA Synthetase  C140 (ACSPHAC140)
   3 Hydroxytetradecanoic acid + ATP + CoA => (R)-3-hydroxytetradecanoyl-coa + AMP + Diphosphate  (cytosol)
   Genes: k141_1236_47

31. R  Hydroxyacyl CoANADP oxidoreductase (RHACOAR141d5)
   3 oxo 5Z tetradecenyl CoA + H+ + NADPH <=> 3 hydroxy 5Z tetradecenyl CoA + NADP+  (cytosol)
   Genes: k141_214_46

32. 3 hydroxyacyl Coa dehydratase   3R  3 hydroxy  5Z  tetradecenyl CoA (RECOAH23)
   3 hydroxy 5Z tetradecenyl CoA <=> H2O + Trans cis tetradeca 2 5 dienoyl CoA  (cytosol)
   Genes: k141_343_40

33. R hydroxy acyl CoA thioesterase  C141 (RHACOAE141d5)
   3 hydroxy 5Z tetradecenyl CoA + H2O => 3 hydroxy 5Z tetradecenic acid + CoA + H+  (cytosol)
   Genes: k141_762_1

34. R 3 Hydroxyacid Acyl CoA Synthetase  C141 (ACSPHAC141d5)
   3 hydroxy 5Z tetradecenic acid + ATP + CoA => 3 hydroxy 5Z tetradecenyl CoA + AMP + Diphosphate  (cytosol)
   Genes: k141_1236_47

35. R  Hydroxyacyl CoANADP oxidoreductase (RHACOAR141d7)
   3 oxo 7Z tetradecenyl CoA + H+ + NADPH <=> (R)-3-hydroxy-cis-myristol-7-eoyl-CoA + NADP+  (cytosol)
   Genes: k141_214_46

36. 3 hydroxyacyl Coa dehydratase   3R  3 hydroxy  7Z  tetradecenyl CoA (RECOAH21)
   (R)-3-hydroxy-cis-myristol-7-eoyl-CoA <=> H2O + Trans cis tetradeca 2 7 dienoyl CoA  (cytosol)
   Genes: k141_343_40

37. R hydroxy acyl CoA thioesterase  C141 (RHACOAE141)
   (R)-3-hydroxy-cis-myristol-7-eoyl-CoA + H2O => 3 hydroxy cis myristol 7 en + CoA + H+  (cytosol)
   Genes: k141_762_1

38. R 3 Hydroxyacid Acyl CoA Synthetase  C141 (ACSPHAC141)
   3 hydroxy cis myristol 7 en + ATP + CoA => (R)-3-hydroxy-cis-myristol-7-eoyl-CoA + AMP + Diphosphate  (cytosol)
   Genes: k141_1236_47

39. R  Hydroxyacyl CoANADP oxidoreductase (RHACOAR142)
   3 oxo 5Z 8Z tetradec dienyl CoA + H+ + NADPH <=> 3 hydroxy 5Z 8Z tetradecedienyl CoA + NADP+  (cytosol)
   Genes: k141_214_46

40. 3 hydroxyacyl Coa dehydratase   3R  3 hydroxy 5Z 8Z  tetradecedienyl CoA (RECOAH24)
   3 hydroxy 5Z 8Z tetradecedienyl CoA <=> H2O + Trans cis cis tetradec 2 5 8 trienoyl CoA  (cytosol)
   Genes: k141_343_40

41. R hydroxy acyl CoA thioesterase  C142 (RHACOAE142)
   3 hydroxy 5Z 8Z tetradecedienyl CoA + H2O => 3 hydroxy 5Z 8Z tetradecedienic acid + CoA + H+  (cytosol)
   Genes: k141_762_1

42. R 3 Hydroxyacid Acyl CoA Synthetase  C142 (ACSPHAC142)
   3 hydroxy 5Z 8Z tetradecedienic acid + ATP + CoA => 3 hydroxy 5Z 8Z tetradecedienyl CoA + AMP + Diphosphate  (cytosol)
   Genes: k141_1236_47

43. 3R  3 Hydroxyacyl CoANADP oxidoreductase (RHACOAR60), EC 1.1.1.36
   3-Oxohexanoyl-CoA + H+ + NADPH <=> (R)-Hydroxyhexanoyl-CoA + NADP+  (cytosol)
   Genes: k141_214_46

44. 3 hydroxyacyl Coa dehydratase   3R  3 hydroxyhexanoyl CoA (RECOAH2)
   (R)-Hydroxyhexanoyl-CoA <=> H2O + Trans-Hex-2-enoyl-CoA  (cytosol)
   Genes: k141_343_40

45. R hydroxy acyl CoA thioesterase  C60 (RHACOAE60)
   (R)-Hydroxyhexanoyl-CoA + H2O => 3 hydroxyhexanoic acid + CoA + H+  (cytosol)
   Genes: k141_762_1

46. R 3 Hydroxyacid Acyl CoA Synthetase  C60 (ACSPHAC60)
   3 hydroxyhexanoic acid + ATP + CoA => (R)-Hydroxyhexanoyl-CoA + AMP + Diphosphate  (cytosol)
   Genes: k141_1236_47

47. 3R  3 Hydroxyacyl CoANADP oxidoreductase (RHACOAR70)
   3 oxoheptanoyl CoA + H+ + NADPH <=> 3 Hydroxyheptanoyl CoA + NADP+  (cytosol)
   Genes: k141_214_46

48. 3 hydroxyacyl Coa dehydratase   3R  3 hydroxyheptanoyl CoA (RECOAH9)
   3 Hydroxyheptanoyl CoA <=> H2O + Hep 2 enoyl CoA  (cytosol)
   Genes: k141_343_40

49. R hydroxy acyl CoA thioesterase  C70 (RHACOAE70)
   3 Hydroxyheptanoyl CoA + H2O => 3 hydroxyheptanoic acid + CoA + H+  (cytosol)
   Genes: k141_762_1

50. R 3 Hydroxyacid Acyl CoA Synthetase  C70 (ACSPHAC70)
   3 hydroxyheptanoic acid + ATP + CoA => 3 Hydroxyheptanoyl CoA + AMP + Diphosphate  (cytosol)
   Genes: k141_1236_47

51. 3R  3 Hydroxyacyl CoANADP oxidoreductase (RHACOAR90)
   3 Oxononanoyl CoA + H+ + NADPH <=> 3 Hydroxynonanoyl CoA + NADP+  (cytosol)
   Genes: k141_214_46

52. 3 hydroxyacyl Coa dehydratase   3R  3 hydroxynonanoyl CoA (RECOAH10)
   3 Hydroxynonanoyl CoA <=> H2O + Nona 2 enoyl CoA  (cytosol)
   Genes: k141_343_40

53. R hydroxy acyl CoA thioesterase  C90 (RHACOAE90)
   3 Hydroxynonanoyl CoA + H2O => 3 hydroxynonanoic acid + CoA + H+  (cytosol)
   Genes: k141_762_1

54. R 3 Hydroxyacid Acyl CoA Synthetase  C90 (ACSPHAC90)
   3 hydroxynonanoic acid + ATP + CoA => 3 Hydroxynonanoyl CoA + AMP + Diphosphate  (cytosol)
   Genes: k141_1236_47

55. R  Hydroxyacyl CoANADP oxidoreductase (RHACOARP100)
   3 Oxophenyldecanoyl CoA + H+ + NADPH <=> 3 Hydroxyphenyldecanoyl CoA + NADP+  (cytosol)
   Genes: k141_214_46

56. 3 hydroxyacyl Coa dehydratase   3R  3 hydroxyphenyldecanoyl CoA (RECOAH11)
   3 Hydroxyphenyldecanoyl CoA <=> H2O + Phenyl deca 2 enoyl CoA  (cytosol)
   Genes: k141_343_40

57. R hydroxy phenyl acyl CoA thioesterase  Phenyl C100 (RHACOAEP100)
   3 Hydroxyphenyldecanoyl CoA + H2O => 3 Hydroxy 10 phenyldecanoic acid + CoA + H+  (cytosol)
   Genes: k141_762_1

58. R 3 Hydroxyacid Acyl CoA Synthetase  Phenyl C100 (ACSPHACP100)
   3 Hydroxy 10 phenyldecanoic acid + ATP + CoA => 3 Hydroxyphenyldecanoyl CoA + AMP + Diphosphate  (cytosol)
   Genes: k141_1236_47

59. R  Hydroxyacyl CoANADP oxidoreductase (RHACOARP40)
   3 Oxophenylbutanoyl CoA + H+ + NADPH <=> 3 Hydroxyphenylbutanoyl CoA + NADP+  (cytosol)
   Genes: k141_214_46

60. 3 hydroxyacyl Coa dehydratase   3R  3 hydroxyphenylbutanoyl CoA (RECOAH17)
   3 Hydroxyphenylbutanoyl CoA <=> H2O + 4 Phenyl but 2 enoyl CoA  (cytosol)
   Genes: k141_343_40

61. R hydroxy phenyl acyl CoA thioesterase  Phenyl C40 (RHACOAEP40)
   3 Hydroxyphenylbutanoyl CoA + H2O => 3 Hydroxyphenylbutanoic acid + CoA + H+  (cytosol)
   Genes: k141_762_1

62. R 3 Hydroxyacid Acyl CoA Synthetase  Phenyl C40 (ACSPHACP40)
   3 Hydroxyphenylbutanoic acid + ATP + CoA => 3 Hydroxyphenylbutanoyl CoA + AMP + Diphosphate  (cytosol)
   Genes: k141_1236_47

63. R  Hydroxyacyl CoANADP oxidoreductase (RHACOARP50)
   3 Oxophenylpentanoyl CoA + H+ + NADPH <=> 3 Hydroxyphenylpentanoyl CoA + NADP+  (cytosol)
   Genes: k141_214_46

64. 3 hydroxyacyl Coa dehydratase   3R  3 hydroxyphenylpentanoyl CoA (RECOAH16)
   3 Hydroxyphenylpentanoyl CoA <=> H2O + Phenyl pent 2 enoyl CoA  (cytosol)
   Genes: k141_343_40

65. R hydroxy phenyl acyl CoA thioesterase  Phenyl C50 (RHACOAEP50)
   3 Hydroxyphenylpentanoyl CoA + H2O => 3 Hydroxy 5 phenylpentanoic acic + CoA + H+  (cytosol)
   Genes: k141_762_1

66. R 3 Hydroxyacid Acyl CoA Synthetase  Phenyl C50 (ACSPHACP50)
   3 Hydroxy 5 phenylpentanoic acic + ATP + CoA => 3 Hydroxyphenylpentanoyl CoA + AMP + Diphosphate  (cytosol)
   Genes: k141_1236_47

67. R  Hydroxyacyl CoANADP oxidoreductase (RHACOARP60)
   3 Oxophenylhexanoyl CoA + H+ + NADPH <=> 3 Hydroxyphenylhexanoyl CoA + NADP+  (cytosol)
   Genes: k141_214_46

68. 3 hydroxyacyl Coa dehydratase   3R  3 hydroxyphenylhexanoyl CoA (RECOAH15)
   3 Hydroxyphenylhexanoyl CoA <=> H2O + Phenyl hexa 2 enoyl CoA  (cytosol)
   Genes: k141_343_40

69. R hydroxy phenyl acyl CoA thioesterase  Phenyl C60 (RHACOAEP60)
   3 Hydroxyphenylhexanoyl CoA + H2O => 3 Hydroxy 6 phenylhexanoic acid + CoA + H+  (cytosol)
   Genes: k141_762_1

70. R 3 Hydroxyacid Acyl CoA Synthetase  Phenyl C60 (ACSPHACP60)
   3 Hydroxy 6 phenylhexanoic acid + ATP + CoA => 3 Hydroxyphenylhexanoyl CoA + AMP + Diphosphate  (cytosol)
   Genes: k141_1236_47

71. R  Hydroxyacyl CoANADP oxidoreductase (RHACOARP70)
   3 Oxophenylheptanoyl CoA + H+ + NADPH <=> 3 Hydroxyphenylheptanoyl CoA + NADP+  (cytosol)
   Genes: k141_214_46

72. 3 hydroxyacyl Coa dehydratase   3R  3 hydroxyphenylheptanoyl CoA (RECOAH14)
   3 Hydroxyphenylheptanoyl CoA <=> H2O + Phenyl hepta 2 enoyl CoA  (cytosol)
   Genes: k141_343_40

73. R hydroxy phenyl acyl CoA thioesterase  Phenyl C70 (RHACOAEP70)
   3 Hydroxyphenylheptanoyl CoA + H2O => 3 Hydroxy 7 phenylheptanoic acid + CoA + H+  (cytosol)
   Genes: k141_762_1

74. R 3 Hydroxyacid Acyl CoA Synthetase  Phenyl C70 (ACSPHACP70)
   3 Hydroxy 7 phenylheptanoic acid + ATP + CoA => 3 Hydroxyphenylheptanoyl CoA + AMP + Diphosphate  (cytosol)
   Genes: k141_1236_47

75. R  Hydroxyacyl CoANADP oxidoreductase (RHACOARP80)
   3 Oxophenyloctanoyl CoA + H+ + NADPH <=> 3 Hydroxyphenyloctanoyl CoA + NADP+  (cytosol)
   Genes: k141_214_46

76. 3 hydroxyacyl Coa dehydratase   3R  3 hydroxyphenyloctanoyl CoA (RECOAH13)
   3 Hydroxyphenyloctanoyl CoA <=> H2O + Phenyl octa 2 enoyl CoA  (cytosol)
   Genes: k141_343_40

77. R hydroxy phenyl acyl CoA thioesterase  Phenyl C80 (RHACOAEP80)
   3 Hydroxyphenyloctanoyl CoA + H2O => 3 Hydroxy 8 phenyloctanoic acid + CoA + H+  (cytosol)
   Genes: k141_762_1

78. R 3 Hydroxyacid Acyl CoA Synthetase  Phenyl C80 (ACSPHACP80)
   3 Hydroxy 8 phenyloctanoic acid + ATP + CoA => 3 Hydroxyphenyloctanoyl CoA + AMP + Diphosphate  (cytosol)
   Genes: k141_1236_47

79. R  Hydroxyacyl CoANADP oxidoreductase (RHACOARP90)
   3 Oxophenylnonanoyl CoA + H+ + NADPH <=> 3 Hydroxyphenylnonanoyl CoA + NADP+  (cytosol)
   Genes: k141_214_46

80. 3 hydroxyacyl Coa dehydratase   3R  3 hydroxyphenylnonanoyl CoA (RECOAH12)
   3 Hydroxyphenylnonanoyl CoA <=> H2O + Phenyl nona 2 enoyl CoA  (cytosol)
   Genes: k141_343_40

81. R hydroxy phenyl acyl CoA thioesterase  Phenyl C90 (RHACOAEP90)
   3 Hydroxyphenylnonanoyl CoA + H2O => 3 Hydroxy 9 phenylnonanoic acid + CoA + H+  (cytosol)
   Genes: k141_762_1

82. R 3 Hydroxyacid Acyl CoA Synthetase  Phenyl C90 (ACSPHACP90)
   3 Hydroxy 9 phenylnonanoic acid + ATP + CoA => 3 Hydroxyphenylnonanoyl CoA + AMP + Diphosphate  (cytosol)
   Genes: k141_1236_47

83. R  Hydroxyacyl CoANADP oxidoreductase (RHACOART60)
   3 Oxo 6 acetylthiohexanoyl CoA + H+ + NADPH <=> 3 Hydroxy 6 acetylthiohexanoyl CoA + NADP+  (cytosol)
   Genes: k141_214_46

84. 3 hydroxyacyl Coa dehydratase   3R  3 hydroxy 6 acetylthiohexanoyl CoA (RECOAH19)
   3 Hydroxy 6 acetylthiohexanoyl CoA <=> 6 acetylthiohex 2 enoyl CoA + H2O  (cytosol)
   Genes: k141_343_40

85. R hydroxy acetylthio acyl CoA thioesterase  Acetylthio C60 (RHACOAET60)
   3 Hydroxy 6 acetylthiohexanoyl CoA + H2O => 3 Hydroxy 6acetylthiohexanoic acid + CoA + H+  (cytosol)
   Genes: k141_762_1

86. R 3 Hydroxyacid Acyl CoA Synthetase  Acetylthio C60 (ACSPHACT60)
   3 Hydroxy 6acetylthiohexanoic acid + ATP + CoA => 3 Hydroxy 6 acetylthiohexanoyl CoA + AMP + Diphosphate  (cytosol)
   Genes: k141_1236_47

87. R 3 Hydroxyacid Acyl CoA Synthetase  C160 (ACSPHAC160)
   3 Hydroxyhexadecanoic acid + ATP + CoA => 3 Hydroxyhexadecanoyl CoA + AMP + Diphosphate  (cytosol)
   Genes: k141_1236_47

88. 3 hydroxyacyl Coa dehydratase   3R  3 hydroxyhexadecanoyl CoA (RECOAH7)
   3 Hydroxyhexadecanoyl CoA <=> H2O + Trans-Hexadec-2-enoyl-CoA  (cytosol)
   Genes: k141_343_40

89. R hydroxy acyl CoA thioesterase  C160 (RHACOAE160)
   3 Hydroxyhexadecanoyl CoA + H2O => 3 Hydroxyhexadecanoic acid + CoA + H+  (cytosol)
   Genes: k141_762_1

90. R 3 Hydroxyacid Acyl CoA Synthetase  C50 (ACSPHAC50)
   3 Hydroxypentanoic acid + ATP + CoA => 3 Hydroxpypentoyl CoA + AMP + Diphosphate  (cytosol)
   Genes: k141_1236_47

91. 3 hydroxyacyl Coa dehydratase   3R  3 hydroxypentanoyl CoA (RECOAH8)
   3 Hydroxpypentoyl CoA <=> H2O + Pent-2-enoyl-CoA  (cytosol)
   Genes: k141_343_40

92. R hydroxy acyl CoA thioesterase  C50 (RHACOAE50)
   3 Hydroxpypentoyl CoA + H2O => 3 Hydroxypentanoic acid + CoA + H+  (cytosol)
   Genes: k141_762_1

93. R 3 Hydroxyacid Acyl CoA Synthetase  Acetylthio C40 (ACSPHACT40)
   3 Hydroxy 4 acetylthiobutanoic acid + ATP + CoA => 3 Hydroxy 4 acetylthiobutanyl CoA + AMP + Diphosphate  (cytosol)
   Genes: k141_1236_47

94. 3 hydroxyacyl Coa dehydratase   3R  3 hydroxy 4 acetylthiobutanoyl CoA (RECOAH20)
   3 Hydroxy 4 acetylthiobutanyl CoA <=> 4 acetylthiobut 2 enoyl CoA + H2O  (cytosol)
   Genes: k141_343_40

95. R hydroxy acetylthio acyl CoA thioesterase  Acetylthio C40 (RHACOAET40)
   3 Hydroxy 4 acetylthiobutanyl CoA + H2O => 3 Hydroxy 4 acetylthiobutanoic acid + CoA + H+  (cytosol)
   Genes: k141_762_1

Genes: k141_1236_47, k141_343_40, k141_762_1, k141_214_46